One subsystem of CHCC4895 (Chrats-Melkonian/mi_cheese), a genome-scale metabolic model of an organism or community that the file does not name: 10 reactions and 10 genes.
The model file names no subsystems; reactions are grouped by the subsystem or pathway that their identifiers have in BiGG, VMH, KEGG or MetaCyc, so a group may be only a fragment of its pathway.

- ATP + Alpha-D-Ribose 5-phosphate ⇌ AMP + H+ + 5-Phospho-alpha-D-ribose 1-diphosphate in the cytosol. Phosphoribosylpyrophosphate synthetase (EC 2.7.6.1), encoded by CHCC4895_ID_23_4.
- ATP + 5-Phospho-alpha-D-ribose 1-diphosphate → Diphosphate + 1-(5-Phosphoribosyl)-ATP in the cytosol. ATP phosphoribosyltransferase (EC 2.4.2.17), encoded by CHCC4895_ID_9_41.
- H2O + 1-(5-Phosphoribosyl)-ATP → H+ + Diphosphate + 1-(5-Phosphoribosyl)-AMP in the cytosol. Phosphoribosyl-ATP pyrophosphatase (EC 3.6.1.31), encoded by CHCC4895_ID_9_34.
- H2O + 1-(5-Phosphoribosyl)-AMP → 1-(5-Phosphoribosyl)-5-[(5-phosphoribosylamino)methylideneamino]imidazole-4-carboxamide in the cytosol. Phosphoribosyl-AMP cyclohydrolase (EC 3.5.4.19), encoded by CHCC4895_ID_9_35.
- 1-(5-Phosphoribosyl)-5-[(5-phosphoribosylamino)methylideneamino]imidazole-4-carboxamide ⇌ 5-[(5-phospho-1-deoxyribulos-1-ylamino)methylideneamino]-1-(5-phosphoribosyl)imidazole-4-carboxamide in the cytosol. 1-(5-phosphoribosyl)-5-[(5-phosphoribosylamino)methylideneamino)imidazole-4-carboxamide isomerase (EC 5.3.1.16), encoded by CHCC4895_ID_9_37.
- L-Glutamine + 5-[(5-phospho-1-deoxyribulos-1-ylamino)methylideneamino]-1-(5-phosphoribosyl)imidazole-4-carboxamide → 5-Amino-1-(5-Phospho-D-ribosyl)imidazole-4-carboxamide + D-erythro-1-(Imidazol-4-yl)glycerol 3-phosphate + L-Glutamate + H+ in the cytosol. Imidazole-glycerol-3-phosphate synthase (EC 4.1.3.-), encoded by CHCC4895_ID_9_36 or CHCC4895_ID_9_38 or (CHCC4895_ID_9_36 and CHCC4895_ID_9_38).
- D-erythro-1-(Imidazol-4-yl)glycerol 3-phosphate → H2O + 3-(Imidazol-4-yl)-2-oxopropyl phosphate in the cytosol. Imidazoleglycerol-phosphate dehydratase (EC 4.2.1.19), encoded by CHCC4895_ID_9_39.
- L-Glutamate + 3-(Imidazol-4-yl)-2-oxopropyl phosphate → 2-Oxoglutarate + L-Histidinol phosphate in the cytosol. Histidinol-phosphate transaminase (EC 2.6.1.9), encoded by CHCC4895_ID_9_43.
- H2O + L-Histidinol phosphate → L-Histidinol + Phosphate in the cytosol. Histidinol-phosphatase (EC 3.1.3.15), no gene assigned.
- H2O + L-Histidinol + 2 Nicotinamide adenine dinucleotide → 3 H+ + L-Histidine + 2 Nicotinamide adenine dinucleotide - reduced in the cytosol. Histidinol dehydrogenase (EC 1.1.1.23), encoded by CHCC4895_ID_9_40.

Genes: CHCC4895_ID_9_41, CHCC4895_ID_9_40, CHCC4895_ID_9_43, CHCC4895_ID_9_36, CHCC4895_ID_9_38, CHCC4895_ID_9_39, CHCC4895_ID_9_35, CHCC4895_ID_9_34, CHCC4895_ID_9_37, CHCC4895_ID_23_4

Subsystem: Histidine metabolism